One subsystem of 16bestgem Thalassiosira pseudonana, a genome-scale metabolic model of Thalassiosira pseudonana: 6 reactions and 18 genes.

reaction | equation | compartment | EC | gene rule | PMID
serotonin sulfotransferase | serotonin + 3'-phosphoadenylyl-sulfate -> adenosine 3',5'-bisphosphate + serotonin O-sulfate + H+ | cytosol | - | THAPSDRAFT_7980 | -
5-Hydroxytryptamine:oxygen | serotonin + dioxygen + H2O -> 5-hydroxyindole acetaldehyde + ammonium + hydrogen peroxide | cytosol | - | THAPSDRAFT_2065 | -
5-Hydroxyindoleacetaldehyde:NAD+ oxidoreductase | 5-hydroxyindole acetaldehyde + NAD+ + H2O -> 5-hydroxyindole acetate + NADH + 2 H+ | cytosol | - | (THAPSDRAFT_24233) or (THAPSDRAFT_21238) or (THAPSDRAFT_268550) or (THAPSDRAFT_25016) or (THAPSDRAFT_34368) or (THAPSDRAFT_268262) or (THAPS_35420) or (THAPSDRAFT_268550 and THAPSDRAFT_25016) or (THAPSDRAFT_25495) or (THAPSDRAFT_32789) | -
5-hydroxytryptophol dehydrogenase | 5-hydroxyindole acetaldehyde + NADH + H+ -> 5-hydroxytryptophol + NAD+ | cytosol | - | (THAPSDRAFT_26523 and THAPSDRAFT_268548) or (THAPSDRAFT_24928) or (THAPSDRAFT_26523) or (THAPSDRAFT_268548) or (THAPSDRAFT_263350) | -
5-hydroxytryptophol sulfotransferase | 5-hydroxytryptophol + 3'-phosphoadenylyl-sulfate -> adenosine 3',5'-bisphosphate + H+ + 5-hydroxytryptophol sulfate | cytosol | - | THAPSDRAFT_7980 | -
5-hydroxytryptophol UDP-glucuronosyltransferase | UDP-α-D-glucuronate + 5-hydroxytryptophol -> 5-hydroxytryptophol glucuronide + UDP + H+ | cytosol | - | (THAPSDRAFT_269844) or (THAPSDRAFT_21071) or (THAPSDRAFT_1086) | -

Subsystem: serotonin degradation